Arachidonic acid metabolism in Homo sapiens
Subsystem of blankName (QuantitativeBiology/ai-hackathon-humangem), a genome-scale metabolic model of Homo sapiens. It holds 138 reactions and 107 genes.

1. MAR00931, EC 1.14.14.1
   arachidonate + H+ + NADPH + O2 => 7-HETE + H2O + NADP+  (cytosol)
   Genes: CYP3A43 or CYP2D6 or CYP3A5 or CYP2C18 or CYP2E1 or CYP2J2 or CYP19A1 or CYP1B1 or CYP2C9 or CYP2C8 or CYP1A1 or CYP1A2 or CYP4B1 or CYP2U1 or CYP3A4 or CYP3A7 or CYP2C19 or CYP2S1 or CYP4F11 or CYP4Z1 or CYP4F12 or CYP4X1 or CYP4F8 or CYP2B6 or CYP2F1 or CYP2A13 or CYP2A7 or CYP2A6

2. MAR00932, EC 1.14.14.1
   arachidonate + H+ + NADPH + O2 => 8-HETE + H2O + NADP+  (cytosol)
   Genes: CYP3A43 or CYP2D6 or CYP3A5 or CYP2C18 or CYP2E1 or CYP2J2 or CYP19A1 or CYP1B1 or CYP2C9 or CYP2C8 or CYP1A1 or CYP1A2 or CYP4B1 or CYP2U1 or CYP3A4 or CYP3A7 or CYP2C19 or CYP2S1 or CYP4F11 or CYP4Z1 or CYP4F12 or CYP4X1 or CYP4F8 or CYP2B6 or CYP2F1 or CYP2A13 or CYP2A7 or CYP2A6

3. MAR00933, EC 1.14.14.1
   arachidonate + H+ + NADPH + O2 => 9-HETE + H2O + NADP+  (cytosol)
   Genes: CYP3A43 or CYP2D6 or CYP3A5 or CYP2C18 or CYP2E1 or CYP2J2 or CYP19A1 or CYP1B1 or CYP2C9 or CYP2C8 or CYP1A1 or CYP1A2 or CYP4B1 or CYP2U1 or CYP3A4 or CYP3A7 or CYP2C19 or CYP2S1 or CYP4F11 or CYP4Z1 or CYP4F12 or CYP4X1 or CYP4F8 or CYP2B6 or CYP2F1 or CYP2A13 or CYP2A7 or CYP2A6

4. MAR00934, EC 1.14.14.1, 1.14.15.3
   arachidonate + H+ + NADPH + O2 => 10-HETE + H2O + NADP+  (cytosol)
   Genes: CYP3A43 or CYP2D6 or CYP3A5 or CYP2C18 or CYP2E1 or CYP2J2 or CYP19A1 or CYP1B1 or CYP2C9 or CYP2C8 or CYP1A1 or CYP1A2 or CYP4B1 or CYP2U1 or CYP3A4 or CYP3A7 or CYP2C19 or CYP2S1 or CYP4F11 or CYP4Z1 or CYP4F12 or CYP4X1 or CYP4F8 or CYP2B6 or CYP2F1 or CYP2A13 or CYP2A7 or CYP2A6 or CYP4A22 or CYP4A11

5. MAR00935, EC 1.14.14.1
   arachidonate + H+ + NADPH + O2 => 11-HETE + H2O + NADP+  (cytosol)
   Genes: CYP3A43 or CYP2D6 or CYP3A5 or CYP2C18 or CYP2E1 or CYP2J2 or CYP19A1 or CYP1B1 or CYP2C9 or CYP2C8 or CYP1A1 or CYP1A2 or CYP4B1 or CYP2U1 or CYP3A4 or CYP3A7 or CYP2C19 or CYP2S1 or CYP4F11 or CYP4Z1 or CYP4F12 or CYP4X1 or CYP4F8 or CYP2B6 or CYP2F1 or CYP2A13 or CYP2A7 or CYP2A6

6. MAR00936, EC 1.14.14.1
   arachidonate + H+ + NADPH + O2 => 13-HETE + H2O + NADP+  (cytosol)
   Genes: CYP3A43 or CYP2D6 or CYP3A5 or CYP2C18 or CYP2E1 or CYP2J2 or CYP19A1 or CYP1B1 or CYP2C9 or CYP2C8 or CYP1A1 or CYP1A2 or CYP4B1 or CYP2U1 or CYP3A4 or CYP3A7 or CYP2C19 or CYP2S1 or CYP4F11 or CYP4Z1 or CYP4F12 or CYP4X1 or CYP4F8 or CYP2B6 or CYP2F1 or CYP2A13 or CYP2A7 or CYP2A6

7. MAR00937, EC 1.14.14.1
   arachidonate + H+ + NADPH + O2 => 16(R)-HETE + H2O + NADP+  (cytosol)
   Genes: CYP3A43 or CYP2D6 or CYP3A5 or CYP2C18 or CYP2E1 or CYP2J2 or CYP19A1 or CYP1B1 or CYP2C9 or CYP2C8 or CYP1A1 or CYP1A2 or CYP4B1 or CYP2U1 or CYP3A4 or CYP3A7 or CYP2C19 or CYP2S1 or CYP4F11 or CYP4Z1 or CYP4F12 or CYP4X1 or CYP4F8 or CYP2B6 or CYP2F1 or CYP2A13 or CYP2A7 or CYP2A6

8. MAR00938, EC 1.14.14.1
   arachidonate + H+ + NADPH + O2 => 17-HETE + H2O + NADP+  (cytosol)
   Genes: CYP3A43 or CYP2D6 or CYP3A5 or CYP2C18 or CYP2E1 or CYP2J2 or CYP19A1 or CYP1B1 or CYP2C9 or CYP2C8 or CYP1A1 or CYP1A2 or CYP4B1 or CYP2U1 or CYP3A4 or CYP3A7 or CYP2C19 or CYP2S1 or CYP4F11 or CYP4Z1 or CYP4F12 or CYP4X1 or CYP4F8 or CYP2B6 or CYP2F1 or CYP2A13 or CYP2A7 or CYP2A6

9. MAR00939, EC 1.14.14.1
   arachidonate + H+ + NADPH + O2 => 18-HETE + H2O + NADP+  (cytosol)
   Genes: CYP3A43 or CYP2D6 or CYP3A5 or CYP2C18 or CYP2E1 or CYP2J2 or CYP19A1 or CYP1B1 or CYP2C9 or CYP2C8 or CYP1A1 or CYP1A2 or CYP4B1 or CYP2U1 or CYP3A4 or CYP3A7 or CYP2C19 or CYP2S1 or CYP4F11 or CYP4Z1 or CYP4F12 or CYP4X1 or CYP4F8 or CYP2B6 or CYP2F1 or CYP2A13 or CYP2A7 or CYP2A6

10. MAR00940, EC 1.14.14.1
   arachidonate + H+ + NADPH + O2 => 19(S)-HETE + H2O + NADP+  (cytosol)
   Genes: CYP3A43 or CYP2D6 or CYP3A5 or CYP2C18 or CYP2E1 or CYP2J2 or CYP19A1 or CYP1B1 or CYP2C9 or CYP2C8 or CYP1A1 or CYP1A2 or CYP4B1 or CYP2U1 or CYP3A4 or CYP3A7 or CYP2C19 or CYP2S1 or CYP4F11 or CYP4Z1 or CYP4F12 or CYP4X1 or CYP4F8 or CYP2B6 or CYP2F1 or CYP2A13 or CYP2A7 or CYP2A6

11. MAR00942, EC 1.14.14.1
   arachidonate + H+ + NADPH + O2 => 5,6-EET + H2O + NADP+  (cytosol)
   Genes: CYP3A43 or CYP2D6 or CYP3A5 or CYP2C18 or CYP2E1 or CYP2J2 or CYP19A1 or CYP1B1 or CYP2C9 or CYP2C8 or CYP1A1 or CYP1A2 or CYP4B1 or CYP2U1 or CYP3A4 or CYP3A7 or CYP2C19 or CYP2S1 or CYP4F11 or CYP4Z1 or CYP4F12 or CYP4X1 or CYP4F8 or CYP2B6 or CYP2F1 or CYP2A13 or CYP2A7 or CYP2A6

12. 5,6-EET hydrolase (MAR00945), EC 3.3.2.9, 3.3.2.10
   5,6-EET + H2O => 5,6-DHET  (cytosol)
   Genes: EPHX2 or EPHX1

13. MAR00943, EC 1.14.14.1
   arachidonate + FADH2 + O2 => 5,6-EET + FAD + H2O  (cytosol)
   Genes: CYP3A43 or CYP2D6 or CYP3A5 or CYP2C18 or CYP2E1 or CYP2J2 or CYP19A1 or CYP1B1 or CYP2C9 or CYP2C8 or CYP1A1 or CYP1A2 or CYP4B1 or CYP2U1 or CYP3A4 or CYP3A7 or CYP2C19 or CYP2S1 or CYP4F11 or CYP4Z1 or CYP4F12 or CYP4X1 or CYP4F8 or CYP2B6 or CYP2F1 or CYP2A13 or CYP2A7 or CYP2A6
   Evidence: PMID 8651708

14. MAR00944, EC 1.14.14.1
   arachidonate + FADH2 + O2 => 5,6-EET + FAD + H2O  (endoplasmic reticulum)
   Genes: CYP3A43 or CYP2D6 or CYP3A5 or CYP2C18 or CYP2E1 or CYP2J2 or CYP19A1 or CYP1B1 or CYP2C9 or CYP2C8 or CYP1A1 or CYP1A2 or CYP4B1 or CYP2U1 or CYP3A4 or CYP3A7 or CYP2C19 or CYP2S1 or CYP4F11 or CYP4Z1 or CYP4F12 or CYP4X1 or CYP4F8 or CYP2B6 or CYP2F1 or CYP2A13 or CYP2A7 or CYP2A6
   Evidence: PMID 8651708

15. MAR00946, EC 1.14.14.1
   arachidonate + H+ + NADPH + O2 => 8,9-EET + H2O + NADP+  (cytosol)
   Genes: CYP3A43 or CYP2D6 or CYP3A5 or CYP2C18 or CYP2E1 or CYP2J2 or CYP19A1 or CYP1B1 or CYP2C9 or CYP2C8 or CYP1A1 or CYP1A2 or CYP4B1 or CYP2U1 or CYP3A4 or CYP3A7 or CYP2C19 or CYP2S1 or CYP4F11 or CYP4Z1 or CYP4F12 or CYP4X1 or CYP4F8 or CYP2B6 or CYP2F1 or CYP2A13 or CYP2A7 or CYP2A6

16. 8,9-EET hydrolase (MAR00949), EC 3.3.2.9, 3.3.2.10
   8,9-EET + H2O => 8,9-DHET  (cytosol)
   Genes: EPHX2 or EPHX1

17. MAR00947, EC 1.14.14.1
   arachidonate + FADH2 + O2 => 8,9-EET + FAD + H2O  (cytosol)
   Genes: CYP3A43 or CYP2D6 or CYP3A5 or CYP2C18 or CYP2E1 or CYP2J2 or CYP19A1 or CYP1B1 or CYP2C9 or CYP2C8 or CYP1A1 or CYP1A2 or CYP4B1 or CYP2U1 or CYP3A4 or CYP3A7 or CYP2C19 or CYP2S1 or CYP4F11 or CYP4Z1 or CYP4F12 or CYP4X1 or CYP4F8 or CYP2B6 or CYP2F1 or CYP2A13 or CYP2A7 or CYP2A6
   Evidence: PMID 8651708

18. MAR00948, EC 1.14.14.1
   arachidonate + FADH2 + O2 => 8,9-EET + FAD + H2O  (endoplasmic reticulum)
   Genes: CYP3A43 or CYP2D6 or CYP3A5 or CYP2C18 or CYP2E1 or CYP2J2 or CYP19A1 or CYP1B1 or CYP2C9 or CYP2C8 or CYP1A1 or CYP1A2 or CYP4B1 or CYP2U1 or CYP3A4 or CYP3A7 or CYP2C19 or CYP2S1 or CYP4F11 or CYP4Z1 or CYP4F12 or CYP4X1 or CYP4F8 or CYP2B6 or CYP2F1 or CYP2A13 or CYP2A7 or CYP2A6
   Evidence: PMID 8651708

19. MAR00950, EC 1.14.14.1
   arachidonate + H+ + NADPH + O2 => 11,12-EET + H2O + NADP+  (cytosol)
   Genes: CYP3A43 or CYP2D6 or CYP3A5 or CYP2C18 or CYP2E1 or CYP2J2 or CYP19A1 or CYP1B1 or CYP2C9 or CYP2C8 or CYP1A1 or CYP1A2 or CYP4B1 or CYP2U1 or CYP3A4 or CYP3A7 or CYP2C19 or CYP2S1 or CYP4F11 or CYP4Z1 or CYP4F12 or CYP4X1 or CYP4F8 or CYP2B6 or CYP2F1 or CYP2A13 or CYP2A7 or CYP2A6

20. 11,12-EET hydrolase (MAR00953), EC 3.3.2.9, 3.3.2.10
   11,12-EET + H2O => 11,12-DHET  (cytosol)
   Genes: EPHX2 or EPHX1

21. MAR01065, EC 1.1.1.35, 1.3.3.6, 2.3.1.154, 2.3.1.16, 3.1.2.2, 4.2.1.17, 5.1.99.4, 6.2.1.-
   11,12-EET + ATP + CoA + 2 H2O + NAD+ + O2 => 9,10-epoxy-(6Z,12Z)-octadecadienoic acid + acetyl-CoA + AMP + H2O2 + NADH + PPi  (cytosol)
   Genes: ACAA1 or HSD17B10 or HADHA or ACOX3 or ACOT7 or ACOT8 or ACOT2 or ECHS1 or SLC27A1 or HSD17B4 or BAAT or HADHB or HADH or SLC27A2 or SLC27A3 or AASDH or ACOX1 or ACSF2 or SLC27A4 or ACAA2 or ACSF3 or ACOT4 or ACOT1 or AMACR

22. MAR01066, EC 1.1.1.35, 1.3.3.6, 2.3.1.154, 2.3.1.16, 3.1.2.2, 4.2.1.17, 5.1.99.4, 6.2.1.-
   9,10-epoxy-(6Z,12Z)-octadecadienoic acid + ATP + CoA + 2 H2O + NAD+ + O2 => 7,8-epoxy-(4Z,10Z)-hexadecadienoic acid + acetyl-CoA + AMP + 2 H+ + H2O2 + NADH + PPi  (cytosol)
   Genes: ACAA1 or HSD17B10 or HADHA or ACOX3 or ACOT7 or ACOT8 or ACOT2 or ECHS1 or SLC27A1 or HSD17B4 or BAAT or HADHB or HADH or SLC27A2 or SLC27A3 or AASDH or ACOX1 or ACSF2 or SLC27A4 or ACAA2 or ACSF3 or ACOT4 or ACOT1 or AMACR

23. MAR01067, EC 1.1.1.35, 1.3.3.6, 2.3.1.154, 2.3.1.16, 3.1.2.2, 4.2.1.17, 5.1.99.4, 6.2.1.-
   7,8-epoxy-(4Z,10Z)-hexadecadienoic acid + ATP + CoA + 2 H2O + NAD+ + O2 => 5,6-epoxy-(8Z)-tetradecenoic acid + acetyl-CoA + AMP + H2O2 + NADH + PPi  (cytosol)
   Genes: ACAA1 or HSD17B10 or HADHA or ACOX3 or ACOT7 or ACOT8 or ACOT2 or ECHS1 or SLC27A1 or HSD17B4 or BAAT or HADHB or HADH or SLC27A2 or SLC27A3 or AASDH or ACOX1 or ACSF2 or SLC27A4 or ACAA2 or ACSF3 or ACOT4 or ACOT1 or AMACR

24. MAR00951, EC 1.14.14.1
   arachidonate + FADH2 + O2 => 11,12-EET + FAD + H2O  (cytosol)
   Genes: CYP3A43 or CYP2D6 or CYP3A5 or CYP2C18 or CYP2E1 or CYP2J2 or CYP19A1 or CYP1B1 or CYP2C9 or CYP2C8 or CYP1A1 or CYP1A2 or CYP4B1 or CYP2U1 or CYP3A4 or CYP3A7 or CYP2C19 or CYP2S1 or CYP4F11 or CYP4Z1 or CYP4F12 or CYP4X1 or CYP4F8 or CYP2B6 or CYP2F1 or CYP2A13 or CYP2A7 or CYP2A6
   Evidence: PMID 8651708

25. MAR00954, EC 1.14.14.1
   arachidonate + H+ + NADPH + O2 => 14,15-EET + H2O + NADP+  (cytosol)
   Genes: CYP3A43 or CYP2D6 or CYP3A5 or CYP2C18 or CYP2E1 or CYP2J2 or CYP19A1 or CYP1B1 or CYP2C9 or CYP2C8 or CYP1A1 or CYP1A2 or CYP4B1 or CYP2U1 or CYP3A4 or CYP3A7 or CYP2C19 or CYP2S1 or CYP4F11 or CYP4Z1 or CYP4F12 or CYP4X1 or CYP4F8 or CYP2B6 or CYP2F1 or CYP2A13 or CYP2A7 or CYP2A6

26. 14,15-EET hydrolase (MAR00957), EC 3.3.2.9, 3.3.2.10
   14,15-EET + H2O => 14,15-DHET  (cytosol)
   Genes: EPHX2 or EPHX1

27. MAR01068, EC 1.1.1.35, 1.3.3.6, 2.3.1.154, 2.3.1.16, 3.1.2.2, 4.2.1.17, 5.1.99.4, 6.2.1.-
   14,15-EET + ATP + CoA + 2 H2O + NAD+ + O2 => 12,13-epoxy-(6Z,9Z)-octadecadienoic acid + acetyl-CoA + AMP + H2O2 + NADH + PPi  (cytosol)
   Genes: ACAA1 or HSD17B10 or HADHA or ACOX3 or ACOT7 or ACOT8 or ACOT2 or ECHS1 or SLC27A1 or HSD17B4 or BAAT or HADHB or HADH or SLC27A2 or SLC27A3 or AASDH or ACOX1 or ACSF2 or SLC27A4 or ACAA2 or ACSF3 or ACOT4 or ACOT1 or AMACR

28. MAR01069, EC 1.1.1.35, 1.3.3.6, 2.3.1.154, 2.3.1.16, 3.1.2.2, 4.2.1.17, 5.1.99.4, 6.2.1.-
   12,13-epoxy-(6Z,9Z)-octadecadienoic acid + ATP + CoA + 2 H2O + NAD+ + O2 => 10,11-epoxy-(4Z,7Z)-hexadecadienoic acid + acetyl-CoA + AMP + 2 H+ + H2O2 + NADH + PPi  (cytosol)
   Genes: ACAA1 or HSD17B10 or HADHA or ACOX3 or ACOT7 or ACOT8 or ACOT2 or ECHS1 or SLC27A1 or HSD17B4 or BAAT or HADHB or HADH or SLC27A2 or SLC27A3 or AASDH or ACOX1 or ACSF2 or SLC27A4 or ACAA2 or ACSF3 or ACOT4 or ACOT1 or AMACR

29. MAR01070, EC 1.1.1.35, 1.3.3.6, 2.3.1.154, 2.3.1.16, 3.1.2.2, 4.2.1.17, 5.1.99.4, 6.2.1.-
   10,11-epoxy-(4Z,7Z)-hexadecadienoic acid + ATP + CoA + H+ + 2 H2O + NAD+ + O2 => 8,9-epoxy-(5Z)-tetradecenoic acid + acetyl-CoA + AMP + H2O2 + NADH + PPi  (cytosol)
   Genes: ACAA1 or HSD17B10 or HADHA or ACOX3 or ACOT7 or ACOT8 or ACOT2 or ECHS1 or SLC27A1 or HSD17B4 or BAAT or HADHB or HADH or SLC27A2 or SLC27A3 or AASDH or ACOX1 or ACSF2 or SLC27A4 or ACAA2 or ACSF3 or ACOT4 or ACOT1 or AMACR

30. MAR00955, EC 1.14.14.1
   arachidonate + FADH2 + O2 => 14,15-EET + FAD + H2O  (cytosol)
   Genes: CYP3A43 or CYP2D6 or CYP3A5 or CYP2C18 or CYP2E1 or CYP2J2 or CYP19A1 or CYP1B1 or CYP2C9 or CYP2C8 or CYP1A1 or CYP1A2 or CYP4B1 or CYP2U1 or CYP3A4 or CYP3A7 or CYP2C19 or CYP2S1 or CYP4F11 or CYP4Z1 or CYP4F12 or CYP4X1 or CYP4F8 or CYP2B6 or CYP2F1 or CYP2A13 or CYP2A7 or CYP2A6
   Evidence: PMID 8651708

31. MAR00956, EC 1.14.14.1
   arachidonate + FADH2 + O2 => 14,15-EET + FAD + H2O  (endoplasmic reticulum)
   Genes: CYP3A43 or CYP2D6 or CYP3A5 or CYP2C18 or CYP2E1 or CYP2J2 or CYP19A1 or CYP1B1 or CYP2C9 or CYP2C8 or CYP1A1 or CYP1A2 or CYP4B1 or CYP2U1 or CYP3A4 or CYP3A7 or CYP2C19 or CYP2S1 or CYP4F11 or CYP4Z1 or CYP4F12 or CYP4X1 or CYP4F8 or CYP2B6 or CYP2F1 or CYP2A13 or CYP2A7 or CYP2A6
   Evidence: PMID 8651708

32. Arachidonate:oxygen 5-oxidoreductase (MAR00958), EC 1.13.11.34
   arachidonate + O2 => 5(S)-HPETE  (cytosol)
   Genes: ALOX5
   Evidence: PMID 3118366, 3164719, 3006030

33. arachidonate:oxygen 5-oxidoreductase (MAR00959), EC 1.13.11.34
   5(S)-HPETE => H2O + leukotriene A4  (cytosol)
   Genes: ALOX5
   Evidence: PMID 3164719, 3118366, 3006030

34. Glutathione: 5-HPETE oxidoreductase (MAR00960), EC 1.11.1.9
   5(S)-HPETE + 2 GSH => 5(S)-HETE + GSSG + H2O  (cytosol)
   Genes: GPX7 or PRDX6 or GPX8 or GPX4 or GPX2 or GPX6 or GPX3 or GPX5 or GPX1

35. MAR00961, EC 1.13.11.31
   5(S)-HETE + 2 H+ + O2 => H2O + leukotriene B4  (cytosol)
   Genes: ALOX12
   Evidence: PMID 1326548, 7929234

36. Carbonyl Reductase (NADPH) (MAR03886), EC 1.1.1.184
   leukotriene B4 + NADP+ <=> 5-oxo-12-HETE + H+ + NADPH  (cytosol)
   Genes: CBR1 or CBR3
   Evidence: PMID 1326548, 7929234

37. MAR00979
   5-oxo-12-HETE <=> 5-oxo-6-trans-LTB4  (cytosol)
   Evidence: PMID 1326548, 7929234

38. MAR00980, EC 1.1.1.184
   5,12-DiHETE + NADP+ <=> 5-oxo-12-HETE + H+ + NADPH  (cytosol)
   Genes: DHRS4 or CBR1 or CBR3
   Evidence: PMID 7929234, 1326548

39. Leukotriene-B4 20-Monooxygenase (MAR03909), EC 1.14.13.30
   H+ + leukotriene B4 + NADPH + O2 => 5,12,20-TriHETE + H2O + NADP+  (cytosol)
   Evidence: PMID 10224163, 2377602, 9837935

40. MAR00969, EC 1.14.13.30
   5(S)-HETE + H+ + NADPH + O2 => 20-hydroxy-5S-HETE + H2O + NADP+  (cytosol)
   Genes: CYP4F11 or CYP4F22 or CYP4F2 or CYP4F8 or CYP4F3
   Evidence: PMID 7929234, 1326548

41. MAR00971, EC 1.13.11.34
   5(S)-HETE + 2 H+ + O2 => 5,15-DiHETE + H2O  (cytosol)
   Genes: ALOX5
   Evidence: PMID 1326548, 7929234

42. MAR00973, EC 1.1.1.184
   5(S)-HETE + NADP+ <=> 5-oxo-ETE + H+ + NADPH  (cytosol)
   Genes: DHRS4 or CBR1 or CBR3
   Evidence: PMID 1326548, 7929234

43. MAR00976, EC 1.13.11.31
   5-oxo-ETE + 2 H+ + O2 => 5-oxo-12-HETE + H2O  (cytosol)
   Genes: ALOX12
   Evidence: PMID 7929234, 1326548

44. Arachidonate 12-Lipoxygenase (MAR03932), EC 1.13.11.31
   2 5-oxo-ETE + O2 => 2 5-oxo-12-HETE  (cytosol)
   Genes: ALOX12
   Evidence: PMID 1326548, 7929234

45. Glutathione: 15-HPETE oxidoreductase (MAR00988), EC 1.11.1.9
   15(S)-HETE + GSSG + H2O <=> 15(S)-HPETE + 2 GSH  (cytosol)
   Genes: GPX7 or PRDX6 or GPX8 or GPX4 or GPX2 or GPX6 or GPX3 or GPX5 or GPX1

46. MAR00991, EC 1.14.14.1
   15(S)-HPETE <=> 15H-11,12-EETA  (cytosol)
   Genes: CYP3A43 or CYP2D6 or CYP3A5 or CYP2C18 or CYP2E1 or CYP2J2 or CYP19A1 or CYP1B1 or CYP2C9 or CYP2C8 or CYP1A1 or CYP1A2 or CYP4B1 or CYP2U1 or CYP3A4 or CYP3A7 or CYP2C19 or CYP2S1 or CYP4F11 or CYP4Z1 or CYP4F12 or CYP4X1 or CYP4F8 or CYP2B6 or CYP2F1 or CYP2A13 or CYP2A7 or CYP2A6

47. MAR00992, EC 1.14.14.1
   11,12,15-THETA <=> 15H-11,12-EETA + H2O  (cytosol)
   Genes: CYP3A43 or CYP2D6 or CYP3A5 or CYP2C18 or CYP2E1 or CYP2J2 or CYP19A1 or CYP1B1 or CYP2C9 or CYP2C8 or CYP1A1 or CYP1A2 or CYP4B1 or CYP2U1 or CYP3A4 or CYP3A7 or CYP2C19 or CYP2S1 or CYP4F11 or CYP4Z1 or CYP4F12 or CYP4X1 or CYP4F8 or CYP2B6 or CYP2F1 or CYP2A13 or CYP2A7 or CYP2A6

48. MAR00993, EC 1.14.14.1
   11h-14,15-EETA <=> 15(S)-HPETE  (cytosol)
   Genes: CYP3A43 or CYP2D6 or CYP3A5 or CYP2C18 or CYP2E1 or CYP2J2 or CYP19A1 or CYP1B1 or CYP2C9 or CYP2C8 or CYP1A1 or CYP1A2 or CYP4B1 or CYP2U1 or CYP3A4 or CYP3A7 or CYP2C19 or CYP2S1 or CYP4F11 or CYP4Z1 or CYP4F12 or CYP4X1 or CYP4F8 or CYP2B6 or CYP2F1 or CYP2A13 or CYP2A7 or CYP2A6

49. MAR01010, EC 1.13.11.31
   14,15-DiHETE <=> 15(S)-HPETE  (cytosol)
   Genes: ALOX12
   Evidence: PMID 10224163

50. MAR01015, EC 1.13.11.34
   15(S)-HPETE + O2 => 5,6-epoxytetraene + H2O2  (cytosol)
   Genes: ALOX5
   Evidence: PMID 9870464, 11323741

51. MAR01020, EC 3.3.2.9, 3.3.2.10
   5,6-epoxytetraene + H2O <=> lipoxin B4  (cytosol)
   Genes: EPHX2 or EPHX1
   Evidence: PMID 11323741, 9870464

52. MAR01025, EC 3.3.2.9, 3.3.2.10
   5,6-epoxytetraene + H2O <=> lipoxin A4  (cytosol)
   Genes: EPHX2 or EPHX1
   Evidence: PMID 9870464, 11323741

53. MAR01037, EC 1.13.11.31
   12(S)-HPETE + 2 GSH => 12(S)-HETE + GSSG + H2O  (cytosol)
   Genes: ALOX12

54. MAR01040
   12(S)-HETE + NADP+ => 12-oxoETE + H+ + NADPH  (cytosol)

55. MAR01071, EC 1.14.13.30
   12(S)-HETE + H+ + NADPH + O2 => 12,20-diHETE + H2O + NADP+  (cytosol)
   Genes: CYP4F11 or CYP4F22 or CYP4F2 or CYP4F8 or CYP4F3
   Evidence: PMID 3040745

56. MAR01073, EC 1.13.11.31
   12(S)-HETE + 2 H+ + O2 => 11,12-dihydroxy-(5E,7E,9E,14Z)-eicosatetraenoate + H2O  (cytosol)
   Genes: ALOX12

57. MAR01074, EC 1.3.1.-
   12(S)-HETE + H+ + NADH <=> 12-hetre + NAD+  (cytosol)
   Genes: PTGR1 or HSD17B12 or TECRL

58. MAR01075, EC 1.13.11.34
   12(S)-HETE + 2 H+ + O2 => H2O + leukotriene B4  (cytosol)
   Genes: ALOX5
   Evidence: PMID 9837935, 2377602, 10224163

59. MAR01050, EC 2.5.1.18
   GSH + hepoxilin A3 <=> hepoxilin A3-c  (cytosol)
   Genes: MGST1 or GSTO2 or GSTP1 or MGST2 or GSTZ1 or GSTT2B or GSTM1 or GSTM5 or GSTM3 or MGST3 or PTGES or GSTO1 or HPGDS or GSTM4 or GSTA4 or GSTA3 or GSTA5 or GSTK1 or GSTM2 or GSTA1 or GSTA2
   Evidence: PMID 9755286

60. MAR01063, EC 1.13.11.31
   8(S)-HPETE + 2 GSH => 8(S)-HETE + GSSG + H2O  (cytosol)
   Genes: ALOX12

61. Glutathione: 5-HPETE oxidoreductase (MAR00963), EC 1.11.1.9
   5(S)-HPETE + 2 GSH => 5(S)-HETE + GSSG + H2O  (mitochondria)
   Genes: GPX7 or PRDX6 or GPX8 or GPX4 or GPX2 or GPX6 or GPX3 or GPX5 or GPX1

62. MAR00964, EC 1.13.11.31
   5(S)-HETE + 2 H+ + O2 => H2O + leukotriene B4  (mitochondria)
   Genes: ALOX12
   Evidence: PMID 1326548, 7929234

63. Carbonyl Reductase (NADPH) (MAR03887), EC 1.1.1.184
   leukotriene B4 + NADP+ <=> H+ + NADPH + 5-oxo-12-HETE  (mitochondria)
   Genes: DHRS4
   Evidence: PMID 1326548, 7929234

64. Carbonyl Reductase (NADPH) (MAR03894), EC 1.1.1.184
   5(S)-HETE + NADP+ <=> H+ + NADPH + 5-oxo-ETE  (mitochondria)
   Genes: DHRS4
   Evidence: PMID 1326548, 7929234

65. Arachidonate 12-Lipoxygenase (MAR03934), EC 1.13.11.31
   O2 + 2 5-oxo-ETE => 2 5-oxo-12-HETE  (mitochondria)
   Evidence: PMID 1326548, 7929234

66. MAR00967, EC 1.13.11.31
   5(S)-HETE + 2 H+ + O2 => H2O + leukotriene B4  (endoplasmic reticulum)
   Genes: ALOX12
   Evidence: PMID 1326548, 7929234

67. Leukotriene-B4 20-Monooxygenase (MAR03913), EC 1.14.13.30
   H+ + leukotriene B4 + NADPH + O2 => H2O + NADP+ + 5,12,20-TriHETE  (endoplasmic reticulum)
   Genes: CYP4F22 or CYP4F2 or CYP4F3
   Evidence: PMID 10224163, 2377602, 9837935

68. MAR00981, EC 1.14.13.30
   5,12-DiHETE + H+ + NADPH + O2 => 5,12,20-TriHETE + H2O + NADP+  (cytosol)
   Genes: CYP4F11 or CYP4F22 or CYP4F2 or CYP4F8 or CYP4F3
   Evidence: PMID 9837935, 2377602, 10224163

69. arachidonate:oxygen 15-oxidoreductase (MAR00983), EC 1.13.11.33
   arachidonate + O2 => 15(S)-HPETE  (cytosol)
   Genes: ALOX15 or ALOX15B

70. arachidonate:oxygen 15-oxidoreductase (MAR00985), EC 1.13.11.33
   arachidonate + O2 => 15(S)-HPETE  (nucleus)
   Genes: ALOX15 or ALOX15B

71. MAR01011, EC 1.13.11.31
   14,15-DiHETE <=> 15(S)-HPETE  (nucleus)
   Genes: ALOX12
   Evidence: PMID 10224163

72. MAR01016, EC 1.13.11.34
   15(S)-HPETE + O2 => 5,6-epoxytetraene + H2O2  (nucleus)
   Genes: ALOX5
   Evidence: PMID 9870464, 11323741

73. MAR01021, EC 3.3.2.9, 3.3.2.10
   5,6-epoxytetraene + H2O <=> lipoxin B4  (nucleus)
   Genes: EPHX2 or EPHX1
   Evidence: PMID 11323741, 9870464

74. MAR01026, EC 3.3.2.9, 3.3.2.10
   5,6-epoxytetraene + H2O <=> lipoxin A4  (nucleus)
   Genes: EPHX2 or EPHX1
   Evidence: PMID 9870464, 11323741

75. arachidonate:oxygen 15-oxidoreductase (MAR00986), EC 1.13.11.33
   arachidonate + O2 => 15(S)-HPETE  (endoplasmic reticulum)
   Genes: ALOX15 or ALOX15B

76. MAR01017, EC 1.13.11.34
   15(S)-HPETE + O2 => 5,6-epoxytetraene + H2O2  (endoplasmic reticulum)
   Genes: ALOX5
   Evidence: PMID 9870464, 11323741

77. MAR01022, EC 3.3.2.9, 3.3.2.10
   5,6-epoxytetraene + H2O <=> lipoxin B4  (endoplasmic reticulum)
   Genes: EPHX2 or EPHX1
   Evidence: PMID 11323741, 9870464

78. MAR01027, EC 3.3.2.9, 3.3.2.10
   5,6-epoxytetraene + H2O <=> lipoxin A4  (endoplasmic reticulum)
   Genes: EPHX2 or EPHX1
   Evidence: PMID 9870464, 11323741

79. (15S)-15-Hydroxy-5,8,11-cis-13-trans-icosatetraenoate:NADP+ 15-oxidoreductase (MAR00989), EC 1.1.1.232
   15(S)-HETE + NADP+ => 15-oxoETE + H+ + NADPH  (cytosol)

80. (15S)-15-Hydroxy-5,8,11-cis-13-trans-icosatetraenoate:NAD+ 15-oxidoreductase (MAR00990), EC 1.1.1.232
   15(S)-HETE + NAD+ => 15-oxoETE + H+ + NADH  (cytosol)

81. MAR00994, EC 1.14.14.1
   11,14,15-THETA <=> 11h-14,15-EETA + H2O  (cytosol)
   Genes: CYP3A43 or CYP2D6 or CYP3A5 or CYP2C18 or CYP2E1 or CYP2J2 or CYP19A1 or CYP1B1 or CYP2C9 or CYP2C8 or CYP1A1 or CYP1A2 or CYP4B1 or CYP2U1 or CYP3A4 or CYP3A7 or CYP2C19 or CYP2S1 or CYP4F11 or CYP4Z1 or CYP4F12 or CYP4X1 or CYP4F8 or CYP2B6 or CYP2F1 or CYP2A13 or CYP2A7 or CYP2A6

82. MAR00995, EC 1.14.99.1
   arachidonate + H+ + NADPH + O2 => 15(R)-HETE + H2O + NADP+  (cytosol)
   Genes: PTGS2 or PTGS1

83. MAR00998, EC 1.13.11.34
   15(R)-HETE + O2 => (5S,6S)-epoxy-(15R)-hydroxy-ETE + H2O  (cytosol)
   Genes: ALOX5
   Evidence: PMID 11323741, 11323741, 9870464

84. MAR01002, EC 3.3.2.9, 3.3.2.10
   (5S,6S)-epoxy-(15R)-hydroxy-ETE + H2O <=> 15-epi-lipoxin A4  (cytosol)
   Genes: EPHX2 or EPHX1
   Evidence: PMID 11323741, 9870464, 11323741

85. MAR01006, EC 3.3.2.9, 3.3.2.10
   (5S,6S)-epoxy-(15R)-hydroxy-ETE + H2O <=> 15-epi-lipoxin B4  (cytosol)
   Genes: EPHX2 or EPHX1
   Evidence: PMID 11323741, 11323741, 9870464

86. MAR00997, EC 1.14.99.1
   arachidonate + H+ + NADPH + O2 => 15(R)-HETE + H2O + NADP+  (endoplasmic reticulum)
   Genes: PTGS2 or PTGS1

87. MAR01000, EC 1.13.11.34
   15(R)-HETE + O2 => (5S,6S)-epoxy-(15R)-hydroxy-ETE + H2O  (endoplasmic reticulum)
   Genes: ALOX5
   Evidence: PMID 11323741, 11323741, 9870464

88. MAR01004, EC 3.3.2.9, 3.3.2.10
   (5S,6S)-epoxy-(15R)-hydroxy-ETE + H2O <=> 15-epi-lipoxin A4  (endoplasmic reticulum)
   Genes: EPHX2 or EPHX1
   Evidence: PMID 11323741, 9870464, 11323741

89. MAR01008, EC 3.3.2.9, 3.3.2.10
   (5S,6S)-epoxy-(15R)-hydroxy-ETE + H2O <=> 15-epi-lipoxin B4  (endoplasmic reticulum)
   Genes: EPHX2 or EPHX1
   Evidence: PMID 11323741, 11323741, 9870464

90. MAR01013, EC 1.13.11.34
   14,15-DiHETE + 2 H+ + O2 => H2O + lipoxin B4  (cytosol)
   Genes: ALOX5
   Evidence: PMID 9870464, 11323741

91. MAR01014, EC 1.13.11.34
   14,15-DiHETE + 2 H+ + O2 => H2O + lipoxin B4  (nucleus)
   Genes: ALOX5
   Evidence: PMID 9870464, 11323741

92. arachidonate:oxygen 12-oxidoreductase (MAR01029), EC 1.13.11.31
   arachidonate + O2 => 12(S)-HPETE  (cytosol)
   Genes: ALOX12

93. 12-HPETE hydroxymutase (MAR01041), EC 5.4.4.-
   12(S)-HPETE <=> hepoxilin B3  (cytosol)

94. Hepoxilin B3 hydrolase (MAR01042)
   H2O + hepoxilin B3 <=> trioxilin B3  (cytosol)

95. 12-HPETE hydroxymutase (MAR01043), EC 1.11.1.9
   12(S)-HPETE <=> hepoxilin A3  (cytosol)
   Genes: GPX7 or PRDX6 or GPX8 or GPX4 or GPX2 or GPX6 or GPX3 or GPX5 or GPX1
   Evidence: PMID 9837935, 3942774, 2377602, 10224163

96. MAR01055, EC 3.3.2.9, 3.3.2.10
   H2O + hepoxilin A3 <=> trioxilin A3  (cytosol)
   Genes: EPHX2 or EPHX1
   Evidence: PMID 3942774

97. MAR01059, EC 1.14.13.30
   H+ + hepoxilin A3 + NADPH + O2 => 20-OH-hepoxilin A3 + H2O + NADP+  (cytosol)
   Genes: CYP4F11 or CYP4F22 or CYP4F2 or CYP4F8 or CYP4F3
   Evidence: PMID 9837935, 2377602, 10224163

98. arachidonate:oxygen 12-oxidoreductase (MAR01030), EC 1.13.11.31
   arachidonate + O2 => 12(S)-HPETE  (extracellular)
   Genes: ALOX12

99. 12-HPETE hydroxymutase (MAR01045), EC 1.11.1.9
   12(S)-HPETE <=> hepoxilin A3  (extracellular)
   Genes: GPX7 or PRDX6 or GPX8 or GPX4 or GPX2 or GPX6 or GPX3 or GPX5 or GPX1
   Evidence: PMID 9837935, 3942774, 2377602, 10224163

100. arachidonate:oxygen 12-oxidoreductase (MAR01033), EC 1.13.11.31
   arachidonate + O2 => 12(S)-HPETE  (endoplasmic reticulum)
   Genes: ALOX12

101. MAR01039, EC 1.13.11.31
   12(S)-HPETE + 2 GSH => 12(S)-HETE + GSSG + H2O  (endoplasmic reticulum)
   Genes: ALOX12

102. MAR01072, EC 1.14.13.30
   12(S)-HETE + H+ + NADPH + O2 => 12,20-diHETE + H2O + NADP+  (endoplasmic reticulum)
   Genes: CYP4F11 or CYP4F22 or CYP4F2 or CYP4F8 or CYP4F3
   Evidence: PMID 3040745

103. MAR01077, EC 1.13.11.34
   12(S)-HETE + 2 H+ + O2 => H2O + leukotriene B4  (endoplasmic reticulum)
   Genes: ALOX5
   Evidence: PMID 9837935, 2377602, 10224163

104. 12-HPETE hydroxymutase (MAR01049), EC 1.11.1.9
   12(S)-HPETE <=> hepoxilin A3  (endoplasmic reticulum)
   Genes: GPX7 or PRDX6 or GPX8 or GPX4 or GPX2 or GPX6 or GPX3 or GPX5 or GPX1
   Evidence: PMID 9837935, 3942774, 2377602, 10224163

105. MAR01053, EC 2.5.1.18
   GSH + hepoxilin A3 <=> hepoxilin A3-c  (endoplasmic reticulum)
   Genes: MGST1 or GSTO2 or GSTP1 or MGST2 or GSTZ1 or GSTT2B or GSTM1 or GSTM5 or GSTM3 or MGST3 or PTGES or GSTO1 or HPGDS or GSTM4 or GSTA4 or GSTA3 or GSTA5 or GSTK1 or GSTM2 or GSTA1 or GSTA2
   Evidence: PMID 9755286

106. MAR01057, EC 3.3.2.9, 3.3.2.10
   H2O + hepoxilin A3 <=> trioxilin A3  (endoplasmic reticulum)
   Genes: EPHX2 or EPHX1
   Evidence: PMID 3942774

107. MAR01061, EC 1.14.13.30
   H+ + hepoxilin A3 + NADPH + O2 => 20-OH-hepoxilin A3 + H2O + NADP+  (endoplasmic reticulum)
   Genes: CYP4F11 or CYP4F22 or CYP4F2 or CYP4F8 or CYP4F3
   Evidence: PMID 9837935, 2377602, 10224163

108. Arachidonate:oxygen 8-oxidoreductase (MAR01062), EC 1.13.11.31
   arachidonate + O2 => 8(S)-HPETE  (cytosol)
   Genes: ALOX12

109. Arachidonate: oxygen 11-oxidoreductase (MAR01064), EC 1.13.11.31
   arachidonate + O2 => (11R)-HPETE  (cytosol)
   Genes: ALOX12

110. MAR01079, EC 3.5.1.99
   arachidonate + glycerol + 5 H+ => 2 H2O + noladin-ether  (cytosol)
   Genes: FAAH

111. MAR03015, EC 3.1.2.2, 3.1.2.22
   arachidonyl-CoA + H2O => arachidonate + CoA + H+  (peroxisome)
   Genes: ACOT7 or ACOT2 or PPT1 or BAAT or ACOT4 or ACOT1 or ACOT6 or PPT2 or EGFL8
   Evidence: PMID 10092594, 6151837

112. arachidonate:oxygen 15-oxidoreductase (MAR00987), EC 1.13.11.33
   arachidonate + O2 => 15(S)-HPETE  (peroxisome)
   Genes: ALOX15 or ALOX15B

113. MAR01018, EC 1.13.11.34
   15(S)-HPETE + FAD => 5,6-epoxytetraene + FADH2  (peroxisome)
   Genes: ALOX5
   Evidence: PMID 9870464, 11323741

114. MAR01023, EC 3.3.2.9, 3.3.2.10
   5,6-epoxytetraene + H2O <=> lipoxin B4  (peroxisome)
   Genes: EPHX2 or EPHX1
   Evidence: PMID 11323741, 9870464

115. MAR01028, EC 3.3.2.9, 3.3.2.10
   5,6-epoxytetraene + H2O <=> lipoxin A4  (peroxisome)
   Genes: EPHX2 or EPHX1
   Evidence: PMID 9870464, 11323741

116. MAR00996, EC 1.14.99.1
   arachidonate + H+ + NADPH + O2 => 15(R)-HETE + H2O + NADP+  (peroxisome)
   Genes: PTGS2 or PTGS1

117. MAR00999, EC 1.13.11.34
   15(R)-HETE + O2 => (5S,6S)-epoxy-(15R)-hydroxy-ETE + H2O  (peroxisome)
   Genes: ALOX5
   Evidence: PMID 11323741, 11323741, 9870464

118. MAR01003, EC 3.3.2.9, 3.3.2.10
   (5S,6S)-epoxy-(15R)-hydroxy-ETE + H2O <=> 15-epi-lipoxin A4  (peroxisome)
   Genes: EPHX2 or EPHX1
   Evidence: PMID 11323741, 9870464, 11323741

119. MAR01007, EC 3.3.2.9, 3.3.2.10
   (5S,6S)-epoxy-(15R)-hydroxy-ETE + H2O <=> 15-epi-lipoxin B4  (peroxisome)
   Genes: EPHX2 or EPHX1
   Evidence: PMID 11323741, 11323741, 9870464

120. arachidonate:oxygen 12-oxidoreductase (MAR01034), EC 1.13.11.31
   arachidonate + O2 => 12(S)-HPETE  (peroxisome)
   Genes: ALOX12

121. 12-HPETE hydroxymutase (MAR01048), EC 1.11.1.9
   12(S)-HPETE <=> hepoxilin A3  (peroxisome)
   Genes: GPX7 or PRDX6 or GPX8 or GPX4 or GPX2 or GPX6 or GPX3 or GPX5 or GPX1
   Evidence: PMID 9837935, 3942774, 2377602, 10224163

122. MAR01054, EC 2.5.1.18
   GSH + hepoxilin A3 <=> hepoxilin A3-c  (peroxisome)
   Genes: MGST1 or GSTO2 or GSTP1 or MGST2 or GSTZ1 or GSTT2B or GSTM1 or GSTM5 or GSTM3 or MGST3 or PTGES or GSTO1 or HPGDS or GSTM4 or GSTA4 or GSTA3 or GSTA5 or GSTK1 or GSTM2 or GSTA1 or GSTA2
   Evidence: PMID 9755286

123. MAR01058, EC 3.3.2.9, 3.3.2.10
   H2O + hepoxilin A3 <=> trioxilin A3  (peroxisome)
   Genes: EPHX2 or EPHX1
   Evidence: PMID 3942774

124. Arachidonate 5-Lipoxygenase (MAR03005), EC 1.13.11.34
   O2 + 15(R)-HETE => H2O + (5S,6S)-epoxy-(15R)-hydroxy-ETE  (nucleus)
   Genes: ALOX5
   Evidence: PMID 11323741, 9870464

125. Unspecific Monooxygenase (MAR03788), EC 1.14.14.1
   arachidonate + FADH2 + O2 => FAD + H2O + 11,12-EET  (endoplasmic reticulum)
   Genes: CYP3A43 or CYP2D6 or CYP3A5 or CYP2C18 or CYP2E1 or CYP2J2 or CYP19A1 or CYP1B1 or CYP2C9 or CYP2C8 or CYP1A1 or CYP1A2 or CYP4B1 or CYP3A4 or CYP3A7 or CYP2S1 or CYP4F11 or CYP4Z1 or CYP4F12 or CYP4X1 or CYP4F8 or CYP2B6 or CYP2F1 or CYP2A13 or CYP2A7 or CYP2A6
   Evidence: PMID 8651708

126. Leukotriene-B4 20-Monooxygenase (MAR03891), EC 1.14.13.30
   5(S)-HETE + H+ + NADPH + O2 => H2O + NADP+ + 20-hydroxy-5S-HETE  (endoplasmic reticulum)
   Genes: CYP4F22 or CYP4F2 or CYP4F3
   Evidence: PMID 1326548, 7929234

127. Arachidonate 5-Lipoxygenase (MAR03893), EC 1.13.11.34
   O2 + 2 5(S)-HETE => 2 5,15-DiHETE  (nucleus)
   Genes: ALOX5
   Evidence: PMID 1326548, 7929234

128. Carbonyl Reductase (NADPH) (MAR03896), EC 1.1.1.184
   NADP+ + 5(S)-HETE <=> H+ + NADPH + 5-oxo-ETE  (peroxisome)
   Genes: DHRS4
   Evidence: PMID 1326548, 7929234

129. Arachidonate 12-Lipoxygenase (MAR03936), EC 1.13.11.31
   O2 + 2 5-oxo-ETE => 2 5-oxo-12-HETE  (peroxisome)
   Evidence: PMID 1326548, 7929234

130. Carbonyl Reductase (NADPH) (MAR03888), EC 1.1.1.184
   leukotriene B4 + NADP+ <=> H+ + NADPH + 5-oxo-12-HETE  (peroxisome)
   Genes: DHRS4
   Evidence: PMID 1326548, 7929234

131. Arachidonate 5-Lipoxygenase (MAR03906), EC 1.13.11.34
   O2 + 2 12(S)-HETE => 2 leukotriene B4  (nucleus)
   Genes: ALOX5
   Evidence: PMID 10224163, 2377602, 9837935

132. Glutathione Peroxidase (MAR03918), EC 1.11.1.9
   12(S)-HPETE <=> hepoxilin A3  (mitochondria)
   Genes: GPX4 or GPX1
   Evidence: PMID 10224163, 2377602, 3942774, 9837935

133. Glutathione Transferase (MAR03926), EC 2.5.1.18
   GSH + hepoxilin A3 <=> hepoxilin A3-c  (mitochondria)
   Genes: MGST1 or GSTZ1 or GSTK1
   Evidence: PMID 9755286

134. Glutathione Peroxidase (MAR03924), EC 1.11.1.9
   12(S)-HPETE <=> hepoxilin A3  (nucleus)
   Genes: GPX4
   Evidence: PMID 10224163, 2377602, 3942774, 9837935

135. Arachidonate 12-Lipoxygenase (MAR03927), EC 1.13.11.31
   O2 + 2 5(S)-HETE => 2 leukotriene B4  (nucleus)
   Evidence: PMID 1326548, 7929234

136. Arachidonate 12-Lipoxygenase (MAR03930), EC 1.13.11.31
   O2 + 2 5(S)-HETE => 2 leukotriene B4  (peroxisome)
   Evidence: PMID 1326548, 7929234

137. MAR20018, EC 1.3.1.48
   13,14-dihydro-15-oxo-prostaglandin E2 + NADP+ => H+ + 15-oxoprostaglandin E2 + NADPH  (Golgi apparatus)
   Genes: PTGR3 or PTGR3

138. MAR20019, EC 1.3.1.48
   NADP+ + 13,14-dihydro-15-oxo-prostaglandin E2 => H+ + NADPH + 15-oxoprostaglandin E2  (nucleus)
   Genes: PTGR3 or PTGR3